BPE_RA3 (Devlin-Moyer/macaw): Lipoic acid metabolism
Organism: an organism or community that the file does not name
7 reactions and 3 genes.

- Octanoyl-[acp] + Apoprotein <=> Acyl-carrier protein + Protein N6-(octanoyl)lysine in the system. octanoyl-[acp]:protein N6-octanoyltransferase (EC 2.3.1.181), encoded by BP0105.
- Lipoyl-[acp] + Apoprotein <=> Acyl-carrier protein + Protein N6-(lipoyl)lysine in the system. lipoyl-[acp]:protein N6-lipoyltransferase (EC 2.3.1.181), encoded by BP0105.
- 2 S-Adenosyl-L-methionine + Protein N6-(octanoyl)lysine + 2 Sulfur donor <=> 2 L-Methionine + 2 5'-Deoxyadenosine + Protein N6-(lipoyl)lysine in the system. protein N6-(octanoyl)lysine:sulfur sulfurtransferase (EC 2.8.1.8), encoded by BP0106.
- 2 S-Adenosyl-L-methionine + Octanoyl-[acp] + 2 Sulfur donor <=> 2 L-Methionine + 2 5'-Deoxyadenosine + Lipoyl-[acp] in the system. octanoyl-[acp]:sulfur sulfurtransferase (EC 2.8.1.8), encoded by BP0106.
- Lipoyl-AMP + Apoprotein <=> AMP + Protein N6-(lipoyl)lysine in the system. rxn07585 (EC 6.3.1.20), encoded by BP1297.
- ATP + Apoprotein + (R)-Lipoate <=> Diphosphate + AMP + Protein N6-(lipoyl)lysine in the system. [lipoyl-carrier protein]-L-lysine:lipoate ligase (AMP-forming) (EC 6.3.1.20), encoded by BP1297.
- ATP + (R)-Lipoate <=> Diphosphate + Lipoyl-AMP in the system. ATP:lipoate adenylyltransferase (EC 6.3.1.20), encoded by BP1297.